1408268.58 (emmamglass/PATHGENN): Selenocompound metabolism
Organism: Corynebacterium ulcerans FRC58
4 reactions and 11 genes.
The model file names no subsystems; reactions are grouped by the subsystem or pathway that their identifiers have in BiGG, VMH, KEGG or MetaCyc, so a group may be only a fragment of its pathway.
The model names genes by KEGG entries, such as hel:HELO_1715. These are probably homologs, not this organism's own genes.

1. ATP:selenate adenylyltransferase (rxn23129_c), EC 2.7.7.4
   Selenate + ATP ⇌ Adenylylselenate + PPi  (cytosol)
   Genes: hel:HELO_1715 or bbt:BBta_6984 or fer:FNB15_04195 or brk:CWS35_01960 or ipo:Ilyop_2848 or xau:Xaut_1400

2. Hydrogen selenide:NADP+ oxidoreductase (rxn32752_c), EC 1.8.1.-, 1.8.1.9
   Selenite + 3 NADPH + 4 H+ ⇌ Selenide + 3 H2O + 3 NADP  (cytosol)
   Genes: tsm:ASU32_13775 or goc:CXX93_12790 or cuc:CULC809_02188 or tmar:MARIT_0467

3. methaneselenol:NADP+ oxidoreductase (rxn16213_c), EC 1.8.1.9
   Methylselenic acid + 2 NADPH + 3 H+ ⇌ Methaneselenol + 2 H2O + 2 NADP  (cytosol)
   Genes: tsm:ASU32_13775 or goc:CXX93_12790 or cuc:CULC809_02188 or tmar:MARIT_0467

4. 5-methyltetrahydropteroyltri-L-glutamate:L-selenohomocysteine Se-methyltransferase (rxn16206_c), EC 2.1.1.13, 2.1.1.14
   5-Methyltetrahydropteroyltri-L-glutamate + Selenohomocysteine ⇌ Tetrahydropteroyltri-L-glutamate + Selenomethionine  (cytosol)
   Genes: cuc:CULC809_01107